One subsystem of SRR9220358.asm1 (Gibbons-Lab/2021_microbiome_course_data), a genome-scale metabolic model of an organism or community that the file does not name: 3 reactions and 3 genes.
The model file names no subsystems; reactions are grouped by the subsystem or pathway that their identifiers have in BiGG, VMH, KEGG or MetaCyc, so a group may be only a fragment of its pathway.

reaction | equation | compartment | EC | gene rule | PMID
Phenethylamine oxidase | H2O + O2 + Phenethylamine => Hydrogen peroxide + Ammonium + Phenylacetaldehyde | cytosol | 1.4.3.21, 1.4.3.22, 1.4.3.4, 1.4.3.6 | - | -
D Amino acid dehydrogenase  phe D | FAD + H2O + D-phenylalanine + 2 H+ => FADH2 + Ammonium + Phenylpyruvate | cytosol | - | k141_76_345 | -
Phenylpyruvate:oxygen oxidoreductase (hydroxylating,decarboxylating) | O2 + Phenylpyruvate => 2-Hydroxyphenylacetate + CO2 | cytosol | 1.13.11.27 | k141_117_44 or k141_68_237 | -

Subsystem: Phenylalanine metabolism